Pathway: Propanoate metabolism - Francisella philomiragia O#319-036
KEGG pathway fpm00640
Organism: Francisella philomiragia O#319-036 (Prokaryotes > Bacteria > other Gammaproteobacteria > Francisella)
The steps and any description are KEGG's general ones. This genome's genes are matched to them by orthology.
Class: Metabolism > Carbohydrate metabolism

[Reactions]
Propanoyl-CoA <=> Propionyladenylate. Propionyladenylate + CoA <=> AMP + Propanoyl-CoA (R00926, EC 6.2.1.1). Catalysed by acetyl-CoA synthetase: acs (LA56_314).
Propionyladenylate <=> Propanoate. ATP + Propanoate <=> Diphosphate + Propionyladenylate (R01354, EC 6.2.1.1). Catalysed by acetyl-CoA synthetase: acs.
Propanoyl phosphate <=> Propanoyl-CoA. Propanoyl-CoA + Orthophosphate <=> Propanoyl phosphate + CoA (R00921, EC 2.3.1.8). Catalysed by phosphate acetyltransferase: pta (LA56_1469).
Enzyme N6-(dihydrolipoyl)lysine => Enzyme N6-(lipoyl)lysine. Enzyme N6-(dihydrolipoyl)lysine + NAD+ <=> Enzyme N6-(lipoyl)lysine + NADH + H+ (R07618, EC 1.8.1.4). Catalysed by dihydrolipoyl dehydrogenase: lpdA (LA56_1003).
Propanoate <=> Propanoyl phosphate. ATP + Propanoate <=> ADP + Propanoyl phosphate (R01353, EC 2.7.2.1). Catalysed by acetate kinase: ackA (LA56_1468).
Acetyl-CoA => Malonyl-CoA. ATP + Acetyl-CoA + HCO3- <=> ADP + Orthophosphate + Malonyl-CoA (R00742, EC 6.4.1.2). Catalysed by acetyl-CoA carboxylase, biotin carboxylase subunit: accC (LA56_41); acetyl-CoA carboxylase carboxyl transferase subunit alpha: accA (LA56_1050); acetyl-CoA carboxylase carboxyl transferase subunit beta: accD (LA56_1627); acetyl-CoA carboxylase biotin carboxyl carrier protein: accB (LA56_40).
Succinate <=> Succinyl-CoA. ATP + Succinate + CoA <=> ADP + Orthophosphate + Succinyl-CoA (R00405, EC 6.2.1.5). Catalysed by succinyl-CoA synthetase alpha subunit: sucD (LA56_70); succinyl-CoA synthetase beta subunit: sucC (LA56_71).
